# Cardiolipin Biosynthesis CL(16:0/16:0/i-24:0/i-24:0) (SMP0664123)

Organism: Rattus norvegicus
Category: Metabolite Pathway / Metabolic
Propagated by homology from SMP0223608

## Description
Cardiolipin (CL) is an important component of the inner mitochondrial membrane where it constitutes about 20% of the total lipid composition. It is essential for the optimal function of numerous enzymes that are involved in mitochondrial energy metabolism (Wikipedia). Cardiolipin biosynthesis occurs mainly in the mitochondria, but there also exists an alternative synthesis route for CDP-diacylglycerol that takes place in the endoplasmic reticulum. This second route may supplement this pathway. All membrane-localized enzymes are coloured dark green in the image. First, dihydroxyacetone phosphate (or glycerone phosphate) from glycolysis is used by the cytosolic enzyme glycerol-3-phosphate dehydrogenase [NAD(+)] to synthesize sn-glycerol 3-phosphate. Second, the mitochondrial outer membrane enzyme glycerol-3-phosphate acyltransferase esterifies an acyl-group to the sn-1 position of sn-glycerol 3-phosphate to form 1-acyl-sn-glycerol 3-phosphate (lysophosphatidic acid or LPA). Third, the enzyme 1-acyl-sn-glycerol-3-phosphate acyltransferase converts LPA into phosphatidic acid (PA or 1,2-diacyl-sn-glycerol 3-phosphate) by esterifying an acyl-group to the sn-2 position of the glycerol backbone. PA is then transferred to the inner mitochondrial membrane to continue cardiolipin synthesis. Fourth, magnesium-dependent phosphatidate cytidylyltransferase catalyzes the conversion of PA into CDP-diacylglycerol. Fifth, CDP-diacylglycerol--glycerol-3-phosphate 3-phosphatidyltransferase synthesizes phosphatidylglycerophosphate (PGP). Sixth, phosphatidylglycerophosphatase and protein-tyrosine phosphatase dephosphorylates PGP to form phosphatidylglycerol (PG). Last, cardiolipin synthase catalyzes the synthesis of cardiolipin by transferring a phosphatidyl group from a second CDP-diacylglycerol to PG. It requires a divalent metal cation cofactor.

## References
PMID 15057822, PMID 22673903, PMID 15489334, PMID 15632090